Transport, Inner Membrane in Escherichia coli str. K-12 substr. MG1655 (part 1 of 2)
Subsystem of ecoli-GEM-notannoted (hongzhonglu/AlphaGEM), a genome-scale metabolic model of Escherichia coli str. K-12 substr. MG1655. It holds 354 reactions and 295 genes.
The model file names no subsystems; reactions are grouped by the subsystem or pathway that their identifiers have in BiGG, VMH, KEGG or MetaCyc, so a group may be only a fragment of its pathway.

1. NMN transport via NMN glycohydrolase (periplasm) (NMNt7pp), EC 3.2.2.14
   NMN [peroxisome] + H2O [cytoplasm] → Nicotinamide [cytoplasm] + H+ [cytoplasm] + alpha-D-Ribose 5-phosphate [cytoplasm]

2. pyruvate reversible transport via proton symport (periplasm) (PYRt2rpp)
   Pyruvate [peroxisome] + H+ [peroxisome] ⇌ Pyruvate [cytoplasm] + H+ [cytoplasm]

3. xanthine reversible transport (periplasm) (XANtpp)
   Xanthine [peroxisome] ⇌ Xanthine [cytoplasm]

4. sucrose transport via PEP:Pyr  (periplasm) (SUCptspp)
   Sucrose [peroxisome] + Phosphoenolpyruvate [cytoplasm] → Pyruvate [cytoplasm] + Sucrose 6-phosphate [cytoplasm]
   Genes: crr and ptsH and ptsI and murP

5. taurine transport via ABC system (periplasm) (TAURabcpp), EC 3.6.3.36
   H2O [cytoplasm] + ATP [cytoplasm] + Taurine [peroxisome] → H+ [cytoplasm] + Phosphate [cytoplasm] + ADP [cytoplasm] + Taurine [cytoplasm]
   Genes: tauA and tauC and tauB

6. thymidine transport in via proton symport (periplasm) (THMDt2pp)
   Thymidine [peroxisome] + H+ [peroxisome] → Thymidine [cytoplasm] + H+ [cytoplasm]
   Genes: nupG or nupC

7. 2-oxoglutarate reversible transport via symport (periplasm) (AKGt2rpp)
   2-Oxoglutarate [peroxisome] + H+ [peroxisome] ⇌ 2-Oxoglutarate [cytoplasm] + H+ [cytoplasm]
   Genes: kgtP

8. D-xylose transport in via proton symport (periplasm) (XYLt2pp)
   H+ [peroxisome] + D-Xylose [peroxisome] → H+ [cytoplasm] + D-Xylose [cytoplasm]
   Genes: xylE

9. thiamine transport via ABC system (periplasm) (THMabcpp)
   H2O [cytoplasm] + Thiamin [peroxisome] + ATP [cytoplasm] → Thiamin [cytoplasm] + H+ [cytoplasm] + Phosphate [cytoplasm] + ADP [cytoplasm]
   Genes: thiQ and thiB and thiP

10. trehalose transport via PEP:Pyr PTS (periplasm) (TREptspp), EC 2.7.1.69
   Trehalose [peroxisome] + Phosphoenolpyruvate [cytoplasm] → Pyruvate [cytoplasm] + alpha,alpha'-Trehalose 6-phosphate [cytoplasm]
   Genes: crr and treB and ptsI and ptsH

11. uridine transport in via proton symport (periplasm) (URIt2pp)
   Uridine [peroxisome] + H+ [peroxisome] → Uridine [cytoplasm] + H+ [cytoplasm]
   Genes: nupG or nupC

12. Xanthosine transport via proton symport (periplasm) (XTSNt2rpp)
   Xanthosine [peroxisome] + H+ [peroxisome] ⇌ Xanthosine [cytoplasm] + H+ [cytoplasm]
   Genes: xapB

13. D-xylose transport via ABC system (periplasm) (XYLabcpp)
   H2O [cytoplasm] + ATP [cytoplasm] + D-Xylose [peroxisome] → H+ [cytoplasm] + Phosphate [cytoplasm] + ADP [cytoplasm] + D-Xylose [cytoplasm]
   Genes: xylH and xylF and xylG

14. L-xylulose transport in via proton symport (periplasm) (XYLUt2pp)
   L-Xylulose [peroxisome] + H+ [peroxisome] → L-Xylulose [cytoplasm] + H+ [cytoplasm]
   Genes: yiaM and yiaN and yiaO

15. Cob(1)alamin transport via ABC system (periplasm) (CBL1abcpp), EC 3.6.3.33
   H2O [cytoplasm] + ATP [cytoplasm] + Cob(I)alamin [peroxisome] → H+ [cytoplasm] + Phosphate [cytoplasm] + ADP [cytoplasm] + Cob(I)alamin [cytoplasm]
   Genes: btuD and btuF and btuC

16. acetoacetate transport via proton symport  (periplasm) (ACACt2pp)
   Acetoacetate [peroxisome] + H+ [peroxisome] ⇌ Acetoacetate [cytoplasm] + H+ [cytoplasm]
   Genes: atoE

17. N-Acetyl-D-glucosamine transport via PEP:Pyr PTS  (periplasm) (ACGAptspp)
   N-Acetyl-D-glucosamine [peroxisome] + Phosphoenolpyruvate [cytoplasm] → Pyruvate [cytoplasm] + N-Acetyl-D-glucosamine 6-phosphate [cytoplasm]
   Genes: (ptsI and crr and ptsH and ptsG) or (ptsH and ptsI and nagE)

18. N-acetyl-D-mannosamine transport via PTS  (periplasm) (ACMANAptspp)
   N-Acetyl-D-mannosamine [peroxisome] + Phosphoenolpyruvate [cytoplasm] → N-Acetyl-D-mannosamine 6-phosphate [cytoplasm] + Pyruvate [cytoplasm]
   Genes: ptsH and manY and ptsI and manX and manZ

19. N-acetylneuraminate proton symport (periplasm) (ACNAMt2pp)
   H+ [peroxisome] + N-Acetylneuraminate [peroxisome] → H+ [cytoplasm] + N-Acetylneuraminate [cytoplasm]
   Genes: nanT

20. M-diaminopimelic acid ABC transport (periplasm) (DAPabcpp)
   H2O [cytoplasm] + ATP [cytoplasm] + meso-2,6-Diaminoheptanedioate [peroxisome] → H+ [cytoplasm] + Phosphate [cytoplasm] + ADP [cytoplasm] + meso-2,6-Diaminoheptanedioate [cytoplasm]

21. CO2 transporter via diffusion (periplasm) (CO2tpp)
   CO2 [peroxisome] ⇌ CO2 [cytoplasm]
   Genes: none (spontaneous)

22. Dihydroxyacetone transport via facilitated diffusion (periplasm) (DHAtpp)
   Dihydroxyacetone [peroxisome] ⇌ Dihydroxyacetone [cytoplasm]

23. L-ascorbate transport via PEP:Pyr PTS (periplasm) (ASCBptspp)
   L-Ascorbate [peroxisome] + Phosphoenolpyruvate [cytoplasm] → L-ascorbate-6-phosphate [cytoplasm] + Pyruvate [cytoplasm]
   Genes: ulaC and ulaA and ptsH and ptsI and ulaB

24. L-asparagine reversible transport via proton symport (periplasm) (ASNt2rpp)
   H+ [peroxisome] + L-Asparagine [peroxisome] ⇌ H+ [cytoplasm] + L-Asparagine [cytoplasm]
   Genes: ansP

25. L-aspartate transport via ABC system (periplasm) (ASPabcpp), EC 3.6.3.21
   H2O [cytoplasm] + L-Aspartate [peroxisome] + ATP [cytoplasm] → H+ [cytoplasm] + L-Aspartate [cytoplasm] + Phosphate [cytoplasm] + ADP [cytoplasm]
   Genes: gltJ and gltL and gltI and gltK

26. succinate:aspartate antiporter (periplasm) (SUCASPtpp)
   L-Aspartate [peroxisome] + Succinate [cytoplasm] ⇌ L-Aspartate [cytoplasm] + Succinate [peroxisome]
   Genes: dcuA or dcuB or dcuC

27. L-aspartate uptake via facillitated diffusion (ASPtpp)
   L-Aspartate [peroxisome] ⇌ L-Aspartate [cytoplasm]
   Genes: dauA

28. succinate transport via proton symport (2 H) (periplasm) (SUCCt2_2pp)
   2 H+ [peroxisome] + Succinate [peroxisome] → 2 H+ [cytoplasm] + Succinate [cytoplasm]
   Genes: dctA or satP

29. succinate:fumarate antiporter (periplasm) (SUCFUMtpp)
   Fumarate [peroxisome] + Succinate [cytoplasm] ⇌ Fumarate [cytoplasm] + Succinate [peroxisome]
   Genes: dcuB or dcuC or dcuA

30. fumarate transport via diffusion in (periplasm) (FUMt1pp)
   Fumarate [peroxisome] ⇌ Fumarate [cytoplasm]
   Genes: dauA

31. Tartrate/succinate antiporter (periplasm) (TARTRt7pp)
   Succinate [cytoplasm] + L-tartrate [peroxisome] ⇌ Succinate [peroxisome] + L-tartrate [cytoplasm]
   Genes: ttdT

32. Succintate transport via proton symport (3 H) (periplasm) (SUCCt2_3pp)
   3 H+ [peroxisome] + Succinate [peroxisome] → 3 H+ [cytoplasm] + Succinate [cytoplasm]
   Genes: dcuB or dcuA

33. Citrate transport via succinate antiport (periplasm) (CITt7pp)
   Citrate [peroxisome] + Succinate [cytoplasm] → Citrate [cytoplasm] + Succinate [peroxisome]
   Genes: citT

34. citrate transport out via proton antiport (periplasm) (CITt3pp)
   Citrate [cytoplasm] + H+ [peroxisome] → Citrate [peroxisome] + H+ [cytoplasm]

35. succinate:malate antiporter (periplasm) (SUCMALtpp)
   L-Malate [peroxisome] + Succinate [cytoplasm] ⇌ L-Malate [cytoplasm] + Succinate [peroxisome]
   Genes: dcuA or dcuB or dcuC

36. L-malate transport out via proton antiport (periplasm) (MALt3pp)
   L-Malate [cytoplasm] + H+ [peroxisome] → L-Malate [peroxisome] + H+ [cytoplasm]

37. Malate transport via proton symport (2 H) (periplasm) (MALt2_2pp)
   L-Malate [peroxisome] + 2 H+ [peroxisome] → L-Malate [cytoplasm] + 2 H+ [cytoplasm]
   Genes: dctA

38. Malate transport via proton symport (3 H) (periplasm) (MALt2_3pp)
   L-Malate [peroxisome] + 3 H+ [peroxisome] → L-Malate [cytoplasm] + 3 H+ [cytoplasm]
   Genes: dcuB or dcuA

39. succinate:D-tartrate antiporter (periplasm) (SUCTARTtpp)
   Succinate [cytoplasm] + D-tartrate [peroxisome] ⇌ Succinate [peroxisome] + D-tartrate [cytoplasm]
   Genes: dcuB

40. succinate transport via diffusion in (periplasm) (SUCCt1pp)
   Succinate [peroxisome] ⇌ Succinate [cytoplasm]
   Genes: dauA

41. L-aspartate transport in via proton symport (periplasm) (ASPt2pp)
   H+ [peroxisome] + L-Aspartate [peroxisome] → H+ [cytoplasm] + L-Aspartate [cytoplasm]
   Genes: gltP

42. Aspartate transport via proton symport (2 H) (periplasm) (ASPt2_2pp)
   2 H+ [peroxisome] + L-Aspartate [peroxisome] → 2 H+ [cytoplasm] + L-Aspartate [cytoplasm]
   Genes: dctA

43. L-asparate transport via proton symport (3 H) (periplasm) (ASPt2_3pp)
   3 H+ [peroxisome] + L-Aspartate [peroxisome] → 3 H+ [cytoplasm] + L-Aspartate [cytoplasm]
   Genes: dcuA or dcuB

44. D-galactarte transport via proton symport, reversible (periplasm) (GALCTt2rpp)
   D-Galactarate [peroxisome] + H+ [peroxisome] ⇌ D-Galactarate [cytoplasm] + H+ [cytoplasm]
   Genes: gudP or garP

45. D-galactose transport in via proton symport (periplasm) (GALt2pp)
   H+ [peroxisome] + D-Galactose [peroxisome] → H+ [cytoplasm] + D-Galactose [cytoplasm]
   Genes: galP

46. D-sorbitol transport via PEP:Pyr PTS (periplasm) (SBTptspp)
   D-Sorbitol [peroxisome] + Phosphoenolpyruvate [cytoplasm] → Pyruvate [cytoplasm] + D-Sorbitol 6-phosphate [cytoplasm]
   Genes: ptsI and srlB and srlE and srlA and ptsH

47. acetaldehyde reversible transport (periplasm) (ACALDtpp)
   Acetaldehyde [peroxisome] ⇌ Acetaldehyde [cytoplasm]
   Genes: none (spontaneous)

48. acetate reversible transport via proton symport (periplasm) (ACt2rpp)
   H+ [peroxisome] + Acetate [peroxisome] ⇌ H+ [cytoplasm] + Acetate [cytoplasm]
   Genes: satP

49. Na+/Acetate symport (periplasm) (ACt4pp)
   Sodium [peroxisome] + Acetate [peroxisome] → Sodium [cytoplasm] + Acetate [cytoplasm]
   Genes: actP

50. adenine transport via proton symport (reversible) (periplasm) (ADEt2rpp)
   Adenine [peroxisome] + H+ [peroxisome] ⇌ Adenine [cytoplasm] + H+ [cytoplasm]
   Genes: xanP or adeP or adeQ

51. adenosine transport in via proton symport (periplasm) (ADNt2pp)
   Adenosine [peroxisome] + H+ [peroxisome] → Adenosine [cytoplasm] + H+ [cytoplasm]
   Genes: nupG or nupC

52. D-allose transport via ABC system (periplasm) (ALLabcpp)
   H2O [cytoplasm] + ATP [cytoplasm] + D-Allose [peroxisome] → H+ [cytoplasm] + D-Allose [cytoplasm] + Phosphate [cytoplasm] + ADP [cytoplasm]
   Genes: alsA and alsB and alsC

53. allantoin transport in via proton symport (periplasm) (ALLTNt2rpp)
   Allantoin [peroxisome] + H+ [peroxisome] ⇌ Allantoin [cytoplasm] + H+ [cytoplasm]
   Genes: allW

54. Guanine transport via diffusion (periplasm) (GUAtpp)
   Guanine [peroxisome] ⇌ Guanine [cytoplasm]
   Genes: ghxQ or ghxP

55. Hypoxanthine transport (periplasm) (HYXNtpp)
   Hypoxanthine [peroxisome] ⇌ Hypoxanthine [cytoplasm]
   Genes: ghxP or ghxQ

56. Nicotinic acid uptake (periplasm) (NACtpp)
   Nicotinate [peroxisome] → Nicotinate [cytoplasm]

57. Carnitine/butyrobetaine antiporter (periplasm) (CRNt7pp)
   L-Carnitine [peroxisome] + gamma-butyrobetaine [cytoplasm] → L-Carnitine [cytoplasm] + gamma-butyrobetaine [peroxisome]
   Genes: caiT

58. L-carnitine outward transport (H+ antiport) (CRNt2rpp)
   L-Carnitine [peroxisome] + H+ [peroxisome] ⇌ L-Carnitine [cytoplasm] + H+ [cytoplasm]
   Genes: proP

59. deoxyguanosine transport in via proton symport (periplasm) (DGSNt2pp)
   Deoxyguanosine [peroxisome] + H+ [peroxisome] → Deoxyguanosine [cytoplasm] + H+ [cytoplasm]
   Genes: nupG

60. deoxyinosine transport in via proton symport (periplasm) (DINSt2pp)
   H+ [peroxisome] + Deoxyinosine [peroxisome] → H+ [cytoplasm] + Deoxyinosine [cytoplasm]
   Genes: nupG

61. deoxyuridine transport in via proton symport (periplasm) (DURIt2pp)
   Deoxyuridine [peroxisome] + H+ [peroxisome] → Deoxyuridine [cytoplasm] + H+ [cytoplasm]
   Genes: nupC or nupG

62. D-fructose transport via PEP:Pyr PTS (periplasm) (FRUptspp)
   D-Fructose [peroxisome] + Phosphoenolpyruvate [cytoplasm] → Pyruvate [cytoplasm] + D-Fructose 1-phosphate [cytoplasm]
   Genes: ptsH and fruA and fruB and ptsI

63. L-fucose transport via proton symport (periplasm) (FUCtpp)
   L-Fucose [peroxisome] + H+ [peroxisome] ⇌ L-Fucose [cytoplasm] + H+ [cytoplasm]
   Genes: fucP

64. Fumarate transport via proton symport (2 H) (periplasm) (FUMt2_2pp)
   2 H+ [peroxisome] + Fumarate [peroxisome] → 2 H+ [cytoplasm] + Fumarate [cytoplasm]
   Genes: dctA

65. Fumarate transport via proton symport (3 H) (periplasm) (FUMt2_3pp)
   3 H+ [peroxisome] + Fumarate [peroxisome] → 3 H+ [cytoplasm] + Fumarate [cytoplasm]
   Genes: dcuA or dcuB or dcuC

66. cytosine transport in via proton symport (periplasm) (CSNt2pp)
   Cytosine [peroxisome] + H+ [peroxisome] → Cytosine [cytoplasm] + H+ [cytoplasm]
   Genes: codB

67. Cyanate transport via proton symport (periplasm) (CYNTt2pp)
   H+ [peroxisome] + Cyanate [peroxisome] → H+ [cytoplasm] + Cyanate [cytoplasm]
   Genes: cynX

68. cytidine transport in via proton symport (periplasm) (CYTDt2pp)
   Cytidine [peroxisome] + H+ [peroxisome] → Cytidine [cytoplasm] + H+ [cytoplasm]
   Genes: nupC or nupG

69. deoxyadenosine transport in via proton symport (periplasm) (DADNt2pp)
   H+ [peroxisome] + dad__2 [peroxisome] → H+ [cytoplasm] + dad__2 [cytoplasm]
   Genes: nupC or nupG

70. deoxycytidine transport in via proton symport (periplasm) (DCYTt2pp)
   Deoxycytidine [peroxisome] + H+ [peroxisome] → Deoxycytidine [cytoplasm] + H+ [cytoplasm]
   Genes: nupC or nupG

71. 2-dehydro-3-deoxy-D-gluconate transport via proton symport, reversible (periplasm) (DDGLCNt2rpp)
   H+ [peroxisome] + 2-Dehydro-3-deoxy-D-gluconate [peroxisome] ⇌ H+ [cytoplasm] + 2-Dehydro-3-deoxy-D-gluconate [cytoplasm]
   Genes: kdgT

72. Cobinamide transport via ABC system (uptake, periplasm) (CBIuabcpp), EC 3.6.3.33
   H2O [cytoplasm] + Cobinamide [peroxisome] + ATP [cytoplasm] → H+ [cytoplasm] + Cobinamide [cytoplasm] + Phosphate [cytoplasm] + ADP [cytoplasm]
   Genes: btuC and btuF and btuD

73. Butyrate transport via proton symport, reversible (periplasm) (BUTt2rpp)
   Butyrate (n-C4:0) [peroxisome] + H+ [peroxisome] ⇌ Butyrate (n-C4:0) [cytoplasm] + H+ [cytoplasm]
   Genes: atoE

74. butanesulfonate transport via ABC system (periplasm) (BUTSO3abcpp)
   H2O [cytoplasm] + ATP [cytoplasm] + butanesulfonate [peroxisome] → H+ [cytoplasm] + Phosphate [cytoplasm] + ADP [cytoplasm] + butanesulfonate [cytoplasm]
   Genes: (ssuC and ssuB and ssuA) or (tauB and tauA and tauC)

75. ethanesulfonate transport via ABC system (periplasm) (ETHSO3abcpp)
   H2O [cytoplasm] + ATP [cytoplasm] + ethanesulfonate [peroxisome] → H+ [cytoplasm] + Phosphate [cytoplasm] + ADP [cytoplasm] + ethanesulfonate [cytoplasm]
   Genes: ssuC and ssuB and ssuA

76. enterochelin transport (secretion) (FEENTERtpp)
   H+ [peroxisome] + Enterochelin [cytoplasm] → H+ [cytoplasm] + Enterochelin [peroxisome]
   Genes: entS

77. putrescine transport in via proton symport (PTRCt2pp)
   H+ [peroxisome] + Putrescine [peroxisome] → H+ [cytoplasm] + Putrescine [cytoplasm]
   Genes: potE or puuP or plaP

78. putrescine/ornithine antiporter (periplasm) (PTRCORNt7pp)
   Putrescine [peroxisome] + Ornithine [cytoplasm] ⇌ Putrescine [cytoplasm] + Ornithine [peroxisome]
   Genes: potE

79. ornithine transport via ABC system (periplasm) (ORNabcpp), EC 3.6.3.21
   H2O [cytoplasm] + ATP [cytoplasm] + Ornithine [peroxisome] → H+ [cytoplasm] + Phosphate [cytoplasm] + ADP [cytoplasm] + Ornithine [cytoplasm]
   Genes: hisM and hisQ and hisP and argT

80. arginine/ornithine antiporter (periplasm) (ARGORNt7pp)
   L-Arginine [peroxisome] + Ornithine [cytoplasm] ⇌ L-Arginine [cytoplasm] + Ornithine [peroxisome]
   Genes: ydgI

81. Arginine/agmatine antiport (periplasm) (ARGAGMt7pp)
   L-Arginine [peroxisome] + Agmatine [cytoplasm] ⇌ L-Arginine [cytoplasm] + Agmatine [peroxisome]
   Genes: adiC

82. L-arginine transport out via proton antiport (cytoplasm to periplasm) (ARGt3pp)
   H+ [peroxisome] + L-Arginine [cytoplasm] → H+ [cytoplasm] + L-Arginine [peroxisome]
   Genes: argO

83. L-arginine transport via ABC system (periplasm) (ARGabcpp), EC 3.6.3.21
   H2O [cytoplasm] + ATP [cytoplasm] + L-Arginine [peroxisome] → H+ [cytoplasm] + L-Arginine [cytoplasm] + Phosphate [cytoplasm] + ADP [cytoplasm]
   Genes: (hisQ and hisP and argT and hisM) or (artP and artJ and artI and artQ and artM)

84. sulfoacetate transport via ABC system (periplasm) (SULFACabcpp)
   H2O [cytoplasm] + ATP [cytoplasm] + sulfoacetate [peroxisome] → H+ [cytoplasm] + Phosphate [cytoplasm] + ADP [cytoplasm] + sulfoacetate [cytoplasm]
   Genes: ssuC and ssuB and ssuA

85. protoheme transport via ABC system (periplasm) (PHEMEabcpp), EC 3.6.3.41
   H2O [cytoplasm] + ATP [cytoplasm] + Protoheme [cytoplasm] → H+ [cytoplasm] + Phosphate [cytoplasm] + ADP [cytoplasm] + Protoheme [peroxisome]
   Genes: ccmD and ccmC and ccmE and ccmB and ccmA

86. L-methionine S-oxide transport via ABC system (periplasm) (METSOX1abcpp)
   H2O [cytoplasm] + ATP [cytoplasm] + metsox__S__L [peroxisome] → H+ [cytoplasm] + Phosphate [cytoplasm] + ADP [cytoplasm] + metsox__S__L [cytoplasm]

87. cronobetaine outward transport (H+ antiport) (CTBTt2rpp)
   H+ [peroxisome] + crotonobetaine [peroxisome] ⇌ H+ [cytoplasm] + crotonobetaine [cytoplasm]
   Genes: proP

88. phenylacetaldehyde reversible transport via proton symport (periplasm) (PACALDt2rpp)
   Phenylacetaldehyde [peroxisome] + H+ [peroxisome] ⇌ Phenylacetaldehyde [cytoplasm] + H+ [cytoplasm]

89. Lipoate transport via proton symport (periplasm) (LIPOt2pp)
   H+ [peroxisome] + Lipoate [peroxisome] → H+ [cytoplasm] + Lipoate [cytoplasm]

90. Na+/myo-inositol symporter (periplasm) (INOSTt4pp)
   myo-Inositol [peroxisome] + Sodium [peroxisome] → myo-Inositol [cytoplasm] + Sodium [cytoplasm]
   Genes: yidK

91. L-methionine R-oxide transport via ABC system (periplasm) (METSOX2abcpp)
   H2O [cytoplasm] + ATP [cytoplasm] + metsox__R__L [peroxisome] → H+ [cytoplasm] + Phosphate [cytoplasm] + ADP [cytoplasm] + metsox__R__L [cytoplasm]

92. formaldehyde transport via diffusion (periplasm) (FALDtpp)
   Formaldehyde [peroxisome] ⇌ Formaldehyde [cytoplasm]
   Genes: none (spontaneous)

93. isethionate transport via ABC system (periplasm) (ISETACabcpp)
   H2O [cytoplasm] + ATP [cytoplasm] + Isethionic acid [peroxisome] → H+ [cytoplasm] + Phosphate [cytoplasm] + ADP [cytoplasm] + Isethionic acid [cytoplasm]
   Genes: (tauA and tauB and tauC) or (ssuB and ssuC and ssuA)

94. methanesulfonate transport via ABC system (periplasm) (MSO3abcpp)
   H2O [cytoplasm] + methanesulfonate [peroxisome] + ATP [cytoplasm] → H+ [cytoplasm] + methanesulfonate [cytoplasm] + Phosphate [cytoplasm] + ADP [cytoplasm]
   Genes: ssuB and ssuA and ssuC

95. shikimate transport in via proton symport (periplasm) (SKMt2pp)
   H+ [peroxisome] + Shikimate [peroxisome] → H+ [cytoplasm] + Shikimate [cytoplasm]
   Genes: shiA

96. coprogen transport via ABC system (periplasm) (CPGNabcpp)
   H2O [cytoplasm] + ATP [cytoplasm] + coprogen [peroxisome] → H+ [cytoplasm] + Phosphate [cytoplasm] + ADP [cytoplasm] + coprogen [cytoplasm]
   Genes: fhuC and fhuB and fhuD

97. L-idonate transport via proton symport, reversible (periplasm) (IDONt2rpp), EC 3.6.3
   L-Idonate [peroxisome] + H+ [peroxisome] ⇌ L-Idonate [cytoplasm] + H+ [cytoplasm]
   Genes: idnT

98. Indole transport via proton symport, irreversible (periplasm) (INDOLEt2pp)
   Indole [cytoplasm] + H+ [cytoplasm] → Indole [peroxisome] + H+ [peroxisome]
   Genes: acrF and acrE and tolC

99. L-Lyxose transport via proton symport (periplasm) (LYXt2pp)
   H+ [peroxisome] + L-Lyxose [peroxisome] → H+ [cytoplasm] + L-Lyxose [cytoplasm]
   Genes: rhaT

100. L-lactate reversible transport via proton symport (periplasm) (L_LACt2rpp)
   L-Lactate [peroxisome] + H+ [peroxisome] ⇌ L-Lactate [cytoplasm] + H+ [cytoplasm]
   Genes: lldP or glcA

101. maltose transport via ABC system (periplasm) (MALTabcpp), EC 3.6.3.19
   H2O [cytoplasm] + Maltose [peroxisome] + ATP [cytoplasm] → Maltose [cytoplasm] + H+ [cytoplasm] + Phosphate [cytoplasm] + ADP [cytoplasm]
   Genes: malF and malK and malG and malE

102. maltohexaose transport via ABC system (periplasm) (MALTHXabcpp)
   Maltohexaose [peroxisome] + H2O [cytoplasm] + ATP [cytoplasm] → Maltohexaose [cytoplasm] + H+ [cytoplasm] + Phosphate [cytoplasm] + ADP [cytoplasm]
   Genes: malE and malG and malF and malK

103. maltopentaose transport via ABC system (periplasm) (MALTPTabcpp)
   Maltopentaose [peroxisome] + H2O [cytoplasm] + ATP [cytoplasm] → Maltopentaose [cytoplasm] + H+ [cytoplasm] + Phosphate [cytoplasm] + ADP [cytoplasm]
   Genes: malK and malG and malF and malE

104. Maltotriose transport via ABC system (periplasm) (MALTTRabcpp), EC 3.6.3
   H2O [cytoplasm] + Maltotriose [peroxisome] + ATP [cytoplasm] → H+ [cytoplasm] + Maltotriose [cytoplasm] + Phosphate [cytoplasm] + ADP [cytoplasm]
   Genes: malE and malK and malF and malG

105. maltotetraose transport via ABC system (periplasm) (MALTTTRabcpp), EC 3.6.3
   Maltotetraose [peroxisome] + H2O [cytoplasm] + ATP [cytoplasm] → Maltotetraose [cytoplasm] + H+ [cytoplasm] + Phosphate [cytoplasm] + ADP [cytoplasm]
   Genes: malF and malG and malE and malK

106. Mannose-6-phosphate transport via phosphate antiport (periplasm) (MAN6Pt6_2pp)
   2 Phosphate [cytoplasm] + D-Mannose 6-phosphate [peroxisome] → 2 Phosphate [peroxisome] + D-Mannose 6-phosphate [cytoplasm]
   Genes: uhpT

107. 2-O-alpha-mannosyl-D-glycerate transport via PEP:Pyr PTS (periplasm) (MANGLYCptspp)
   Phosphoenolpyruvate [cytoplasm] + 2(alpha-D-Mannosyl)-D-glycerate [peroxisome] → Pyruvate [cytoplasm] + 2(alpha-D-Mannosyl-6-phosphate)-D-glycerate [cytoplasm]
   Genes: ptsH and mngA and ptsI

108. L-rhamnose transport via proton symport (periplasm) (RMNtpp)
   H+ [peroxisome] + L-Rhamnose [peroxisome] → H+ [cytoplasm] + L-Rhamnose [cytoplasm]
   Genes: rhaT

109. mannitol transport via PEP:Pyr PTS (periplasm) (MNLptspp)
   D-Mannitol [peroxisome] + Phosphoenolpyruvate [cytoplasm] → Pyruvate [cytoplasm] + D-Mannitol 1-phosphate [cytoplasm]
   Genes: (ptsH and mtlA and ptsI) or (ptsH and cmtB and cmtA and ptsI) or (ptsH and srlB and srlA and srlE and ptsI)

110. NMN permease (periplasm) (NMNPtpp)
   NMN [peroxisome] → NMN [cytoplasm]
   Genes: pnuC

111. Pantothenate sodium symporter (periplasm) (PNTOt4pp)
   (R)-Pantothenate [peroxisome] + Sodium [peroxisome] → (R)-Pantothenate [cytoplasm] + Sodium [cytoplasm]
   Genes: panF

112. D-methionine transport via ABC system (periplasm) (METDabcpp)
   H2O [cytoplasm] + ATP [cytoplasm] + D-Methionine [peroxisome] → H+ [cytoplasm] + Phosphate [cytoplasm] + ADP [cytoplasm] + D-Methionine [cytoplasm]
   Genes: metI and metN and metQ

113. L-proline transport via ABC system (periplasm) (PROabcpp)
   H2O [cytoplasm] + ATP [cytoplasm] + L-Proline [peroxisome] → H+ [cytoplasm] + Phosphate [cytoplasm] + ADP [cytoplasm] + L-Proline [cytoplasm]
   Genes: proV and proW and proX

114. L-proline reversible transport via proton symport (periplasm) (PROt2rpp)
   H+ [peroxisome] + L-Proline [peroxisome] ⇌ H+ [cytoplasm] + L-Proline [cytoplasm]
   Genes: proP or proY

115. Na+/Proline-L symporter (periplasm) (PROt4pp)
   Sodium [peroxisome] + L-Proline [peroxisome] → Sodium [cytoplasm] + L-Proline [cytoplasm]
   Genes: putP

116. putrescine transport via ABC system (periplasm) (PTRCabcpp), EC 3.6.3.31
   H2O [cytoplasm] + ATP [cytoplasm] + Putrescine [peroxisome] → H+ [cytoplasm] + Putrescine [cytoplasm] + Phosphate [cytoplasm] + ADP [cytoplasm]
   Genes: (potF and potG and potI and potH) or (ydcS and ydcU and ydcT and ydcV) or (potB and potA and potC and potD)

117. Adenosylcobalamin transport via ABC system (periplasm) (ADOCBLabcpp)
   H2O [cytoplasm] + Adenosylcobalamin [peroxisome] + ATP [cytoplasm] → Adenosylcobalamin [cytoplasm] + H+ [cytoplasm] + Phosphate [cytoplasm] + ADP [cytoplasm]
   Genes: btuD and btuF and btuC

118. L-carnitine transport via ABC system (periplasm) (CRNabcpp)
   H2O [cytoplasm] + L-Carnitine [peroxisome] + ATP [cytoplasm] → L-Carnitine [cytoplasm] + H+ [cytoplasm] + Phosphate [cytoplasm] + ADP [cytoplasm]
   Genes: proX and proV and proW

119. crotonobetaine transport via ABC system (periplasm) (CTBTabcpp)
   H2O [cytoplasm] + ATP [cytoplasm] + crotonobetaine [peroxisome] → H+ [cytoplasm] + Phosphate [cytoplasm] + ADP [cytoplasm] + crotonobetaine [cytoplasm]
   Genes: proW and proV and proX

120. D-ribose transport via ABC system (periplasm) (RIBabcpp), EC 3.6.3.17
   H2O [cytoplasm] + ATP [cytoplasm] + D-Ribose [peroxisome] → H+ [cytoplasm] + Phosphate [cytoplasm] + ADP [cytoplasm] + D-Ribose [cytoplasm]
   Genes: (ytfT and ytfQ and ytfR and yjfF) or (rbsC and rbsB and rbsA and rbsD) or (alsB and alsC and alsA)

121. S-methylmethionine permease (periplasm) (MMETt2pp)
   H+ [peroxisome] + S-Methyl-L-methionine [peroxisome] → H+ [cytoplasm] + S-Methyl-L-methionine [cytoplasm]
   Genes: mmuP

122. L-glutamine transport via ABC system (periplasm) (GLNabcpp), EC 3.6.3.21
   H2O [cytoplasm] + ATP [cytoplasm] + L-Glutamine [peroxisome] → H+ [cytoplasm] + Phosphate [cytoplasm] + ADP [cytoplasm] + L-Glutamine [cytoplasm]
   Genes: glnH and glnQ and glnP

123. L-glutamate transport via ABC system (periplasm) (GLUabcpp), EC 3.6.3.21
   H2O [cytoplasm] + L-Glutamate [peroxisome] + ATP [cytoplasm] → H+ [cytoplasm] + L-Glutamate [cytoplasm] + Phosphate [cytoplasm] + ADP [cytoplasm]
   Genes: gltK and gltI and gltJ and gltL

124. 4-aminobutyrate/glutamate antiport (periplasm) (GLUABUTt7pp)
   L-Glutamate [peroxisome] + 4-Aminobutanoate [cytoplasm] ⇌ L-Glutamate [cytoplasm] + 4-Aminobutanoate [peroxisome]
   Genes: gadC

125. L-glutamate transport via proton symport, reversible (periplasm) (GLUt2rpp)
   H+ [peroxisome] + L-Glutamate [peroxisome] ⇌ H+ [cytoplasm] + L-Glutamate [cytoplasm]
   Genes: gltP

126. 4-aminobutyrate transport in via proton symport (periplasm) (ABUTt2pp)
   H+ [peroxisome] + 4-Aminobutanoate [peroxisome] → H+ [cytoplasm] + 4-Aminobutanoate [cytoplasm]
   Genes: gabP

127. Na+/glutamate symport (periplasm) (GLUt4pp)
   Sodium [peroxisome] + L-Glutamate [peroxisome] → Sodium [cytoplasm] + L-Glutamate [cytoplasm]
   Genes: gltS

128. Glyceraldehyde facilitated diffusion (periplasm) (GLYALDtpp)
   D-Glyceraldehyde [peroxisome] ⇌ D-Glyceraldehyde [cytoplasm]
   Genes: glpF

129. Lactose transport via proton aniport (periplasm) (LCTSt3ipp)
   Lactose [cytoplasm] + H+ [peroxisome] → Lactose [peroxisome] + H+ [cytoplasm]
   Genes: ydeA or setB or setA

130. 1,4-alpha-D-glucan transport via ABC system (periplasm) (14GLUCANabcpp)
   1,4-alpha-D-glucan [peroxisome] + H2O [cytoplasm] + ATP [cytoplasm] → 1,4-alpha-D-glucan [cytoplasm] + H+ [cytoplasm] + Phosphate [cytoplasm] + ADP [cytoplasm]
   Genes: malG and malE and malK and malF

131. D-fructuronate transport via proton symport, reversible (periplasm) (FRUURt2rpp)
   H+ [peroxisome] + D-Fructuronate [peroxisome] ⇌ H+ [cytoplasm] + D-Fructuronate [cytoplasm]
   Genes: gntP

132. D-glycerate transport via proton symport, reversible (periplasm) (GLYCAt2rpp)
   (R)-Glycerate [peroxisome] + H+ [peroxisome] ⇌ (R)-Glycerate [cytoplasm] + H+ [cytoplasm]
   Genes: garP or gudP

133. Glycerol-3-phosphate : phosphate antiporter (periplasm) (GLYC3Pt6pp)
   Phosphate [cytoplasm] + Glycerol 3-phosphate [peroxisome] → Phosphate [peroxisome] + Glycerol 3-phosphate [cytoplasm]
   Genes: glpT

134. glycolate transport via sodium symport (periplasm) (GLYCLTt4pp)
   Sodium [peroxisome] + Glycolate [peroxisome] → Sodium [cytoplasm] + Glycolate [cytoplasm]
   Genes: actP

135. glycolate transport via proton symport, reversible (periplasm) (GLYCLTt2rpp)
   H+ [peroxisome] + Glycolate [peroxisome] ⇌ H+ [cytoplasm] + Glycolate [cytoplasm]
   Genes: lldP or glcA

136. glycerol transport via channel (periplasm) (GLYCtpp)
   Glycerol [cytoplasm] ⇌ Glycerol [peroxisome]
   Genes: glpF (can also be spontaneous)

137. H2O transport via diffusion (periplasm) (H2Otpp)
   H2O [peroxisome] ⇌ H2O [cytoplasm]
   Genes: aqpZ (can also be spontaneous)

138. 3-hydroxycinnamic acid transport via proton symport, reversible (periplasm) (HCINNMt2rpp)
   H+ [peroxisome] + 3-hydroxycinnamic acid [peroxisome] ⇌ H+ [cytoplasm] + 3-hydroxycinnamic acid [cytoplasm]
   Genes: mhpT

139. L-histidine transport via ABC system (periplasm) (HISabcpp), EC 3.6.3.21
   H2O [cytoplasm] + ATP [cytoplasm] + L-Histidine [peroxisome] → H+ [cytoplasm] + Phosphate [cytoplasm] + ADP [cytoplasm] + L-Histidine [cytoplasm]
   Genes: hisM and hisP and hisQ and hisJ

140. L-histidine reversible transport via proton symport (periplasm) (HISt2rpp)
   H+ [peroxisome] + L-Histidine [peroxisome] ⇌ H+ [cytoplasm] + L-Histidine [cytoplasm]
   Genes: aroP

141. Galactitol transport via PEP:Pyr PTS (periplasm) (GALTptspp)
   Galactitol [peroxisome] + Phosphoenolpyruvate [cytoplasm] → Pyruvate [cytoplasm] + Galactitol 1-phosphate [cytoplasm]
   Genes: gatC and ptsH and gatA and gatB and ptsI

142. D-galacturonate transport via proton symport, reversible (periplasm) (GALURt2rpp)
   D-Galacturonate [peroxisome] + H+ [peroxisome] ⇌ D-Galacturonate [cytoplasm] + H+ [cytoplasm]
   Genes: exuT

143. D-gluconate transport via proton symport, reversible (periplasm) (GLCNt2rpp)
   D-Gluconate [peroxisome] + H+ [peroxisome] ⇌ D-Gluconate [cytoplasm] + H+ [cytoplasm]
   Genes: gntP or gntU or gntT or idnT

144. D-glucose transport via PEP:Pyr PTS (periplasm) (GLCptspp)
   D-Glucose [peroxisome] + Phosphoenolpyruvate [cytoplasm] → Pyruvate [cytoplasm] + D-Glucose 6-phosphate [cytoplasm]
   Genes: (malX and ptsH and crr and ptsI) or (ptsG and ptsI and ptsH and crr) or (manZ and ptsH and manY and manX and ptsI)

145. D-glucarate transport via proton symport, reversible (periplasm) (GLCRt2rpp)
   H+ [peroxisome] + D-Glucarate [peroxisome] ⇌ H+ [cytoplasm] + D-Glucarate [cytoplasm]
   Genes: garP or gudP

146. D-glucose transport in via proton symport (periplasm) (GLCt2pp)
   H+ [peroxisome] + D-Glucose [peroxisome] → H+ [cytoplasm] + D-Glucose [cytoplasm]
   Genes: galP

147. D-glucuronate transport via proton symport, reversible (periplasm) (GLCURt2rpp)
   H+ [peroxisome] + D-Glucuronate [peroxisome] ⇌ H+ [cytoplasm] + D-Glucuronate [cytoplasm]
   Genes: kdgT or exuT

148. N-acetylmuramate transport via PEP:Pyr PTS (periplasm) (ACMUMptspp)
   N-Acetylmuramate [peroxisome] + Phosphoenolpyruvate [cytoplasm] → N-acetylmuramate 6-phosphate [cytoplasm] + Pyruvate [cytoplasm]
   Genes: crr and ptsI and ptsH and murP

149. Urea transport via facilitate diffusion (periplasm) (UREAtpp)
   Urea [peroxisome] ⇌ Urea [cytoplasm]
   Genes: glpF

150. xanthine transport in via proton symport (periplasm) (XANt2pp)
   Xanthine [peroxisome] + H+ [peroxisome] → Xanthine [cytoplasm] + H+ [cytoplasm]
   Genes: xanQ or xanP or uacT

151. sn-Glycerol 3-phosphate transport via ABC system (periplasm) (GLYC3Pabcpp), EC 3.6.3.20
   H2O [cytoplasm] + ATP [cytoplasm] + Glycerol 3-phosphate [peroxisome] → H+ [cytoplasm] + Phosphate [cytoplasm] + ADP [cytoplasm] + Glycerol 3-phosphate [cytoplasm]
   Genes: ugpA and ugpE and ugpB and ugpC

152. 3-phenylpropionate transport via proton symport, reversible (periplasm) (PPPNt2rpp)
   H+ [peroxisome] + Phenylpropanoate [peroxisome] ⇌ H+ [cytoplasm] + Phenylpropanoate [cytoplasm]
   Genes: hcaT

153. aerobactin transport via ABC system (periplasm) (ARBTNabcpp)
   arbtn__fe3 [peroxisome] + H2O [cytoplasm] + ATP [cytoplasm] → arbtn__fe3 [cytoplasm] + H+ [cytoplasm] + Phosphate [cytoplasm] + ADP [cytoplasm]
   Genes: fhuC and fhuB and fhuD

154. arsenite efflux via ATP hydrolysis (periplasm) (ASO3t8pp), EC 3.6.3.16
   arsenite [cytoplasm] + H2O [cytoplasm] + ATP [cytoplasm] → arsenite [peroxisome] + H+ [cytoplasm] + Phosphate [cytoplasm] + ADP [cytoplasm]
   Genes: arsB

155. D-galactose transport via ABC system (periplasm) (GALabcpp), EC 3.6.3.17
   H2O [cytoplasm] + D-Galactose [peroxisome] + ATP [cytoplasm] → H+ [cytoplasm] + D-Galactose [cytoplasm] + Phosphate [cytoplasm] + ADP [cytoplasm]
   Genes: (mglC and mglA and mglB) or (ytfQ and ytfT and ytfR and yjfF)

156. guanine transport in via proton symport (periplasm) (GUAt2pp)
   Guanine [peroxisome] + H+ [peroxisome] → Guanine [cytoplasm] + H+ [cytoplasm]
   Genes: xanP

157. 3-(3-hydroxyphenyl)propionate transport via proton symport, reversible (periplasm) (HPPPNt2rpp)
   H+ [peroxisome] + 3-(3-hydroxy-phenyl)propionate [peroxisome] ⇌ H+ [cytoplasm] + 3-(3-hydroxy-phenyl)propionate [cytoplasm]
   Genes: mhpT

158. h2s transport (periplasm) (H2St1pp)
   Hydrogen sulfide [cytoplasm] → Hydrogen sulfide [peroxisome]
   Genes: none (spontaneous)

159. D-mannose transport via PEP:Pyr PTS (periplasm) (MANptspp)
   D-Mannose [peroxisome] + Phosphoenolpyruvate [cytoplasm] → Pyruvate [cytoplasm] + D-Mannose 6-phosphate [cytoplasm]
   Genes: manZ and manY and manX and ptsI and ptsH

160. cellobiose transport via PEP:Pyr PTS (CELBpts)
   cellobiose [extracellular] + Phosphoenolpyruvate [cytoplasm] → Pyruvate [cytoplasm] + 6-Phospho-beta-D-glucosyl-(1,4)-D-glucose [cytoplasm]
   Genes: (ascF and ptsI and ptsH) or (ptsI and chbB and chbC and chbA and ptsH)

161. maltose transport via PEP:Pyr PTS (periplasm) (MALTptspp)
   Maltose [peroxisome] + Phosphoenolpyruvate [cytoplasm] → Pyruvate [cytoplasm] + Maltose 6'-phosphate [cytoplasm]
   Genes: malX and crr and ptsH and ptsI

162. Fructose transport via PEP:Pyr PTS (f6p generating) (periplasm) (FRUpts2pp)
   D-Fructose [peroxisome] + Phosphoenolpyruvate [cytoplasm] → Pyruvate [cytoplasm] + D-Fructose 6-phosphate [cytoplasm]
   Genes: manY and manX and ptsI and manZ and ptsH

163. Glucose-6-phosphate transport via phosphate antiport (periplasm) (G6Pt6_2pp)
   2 Phosphate [cytoplasm] + D-Glucose 6-phosphate [peroxisome] → 2 Phosphate [peroxisome] + D-Glucose 6-phosphate [cytoplasm]
   Genes: uhpT

164. D-cysteine uptake via ABC system (periplasm) (CYSDabcpp)
   H2O [cytoplasm] + ATP [cytoplasm] + D-Cysteine [peroxisome] → H+ [cytoplasm] + D-Cysteine [cytoplasm] + Phosphate [cytoplasm] + ADP [cytoplasm]

165. D-glucose transport via ABC system (periplasm) (GLCabcpp), EC 3.6.3.17
   H2O [cytoplasm] + ATP [cytoplasm] + D-Glucose [peroxisome] → H+ [cytoplasm] + D-Glucose [cytoplasm] + Phosphate [cytoplasm] + ADP [cytoplasm]
   Genes: mglA and mglC and mglB

166. L-homoserineserine efflux via proton symport (HOMt2pp)
   H+ [peroxisome] + L-Homoserine [cytoplasm] → H+ [cytoplasm] + L-Homoserine [peroxisome]
   Genes: rhtA or rhtB

167. O-Acetyl-L-serine export via facilitated transport (ACSERtpp)
   O-Acetyl-L-serine [cytoplasm] → O-Acetyl-L-serine [peroxisome]
   Genes: eamB or eamA

168. 2-Acyl-sn-glycero-3-phosphoethanolamine (n-C12:0) transporter via facilitated diffusion (periplasm) (2AGPE120tipp)
   2-Acyl-sn-glycero-3-phosphoethanolamine (n-C12:0) [peroxisome] → 2-Acyl-sn-glycero-3-phosphoethanolamine (n-C12:0) [cytoplasm]
   Genes: lplT

169. sn-glycerol-3-phosphoglycerol transport via ABC system (periplasm) (G3PGabcpp)
   H2O [cytoplasm] + ATP [cytoplasm] + Glycerophosphoglycerol [peroxisome] → H+ [cytoplasm] + Phosphate [cytoplasm] + ADP [cytoplasm] + Glycerophosphoglycerol [cytoplasm]
   Genes: ugpC and ugpE and ugpB and ugpA

170. sn-glycerol-3-phosphoethanolamine transport via ABC system (periplasm) (G3PIabcpp)
   H2O [cytoplasm] + ATP [cytoplasm] + sn-Glycero-3-phospho-1-inositol [peroxisome] → H+ [cytoplasm] + Phosphate [cytoplasm] + ADP [cytoplasm] + sn-Glycero-3-phospho-1-inositol [cytoplasm]
   Genes: ugpC and ugpE and ugpB and ugpA

171. sn-glycerol-3-phosphoserine transport via ABC system (periplasm) (G3PSabcpp)
   H2O [cytoplasm] + ATP [cytoplasm] + Glycerophosphoserine [peroxisome] → H+ [cytoplasm] + Phosphate [cytoplasm] + ADP [cytoplasm] + Glycerophosphoserine [cytoplasm]
   Genes: ugpC and ugpE and ugpB and ugpA

172. 2-Acyl-sn-glycero-3-phosphatidate (n-C12:0) transporter via facilitated diffusion (periplasm) (2AGPA120tipp)
   2-dodecanoyl-sn-glycerol 3-phosphate [peroxisome] → 2-dodecanoyl-sn-glycerol 3-phosphate [cytoplasm]
   Genes: lplT

173. 2-Acyl-sn-glycero-3-phosphoglycerol (n-C18:0) transporter via facilitated diffusion (periplasm) (2AGPG180tipp)
   2-Acyl-sn-glycero-3-phosphoglycerol (n-C18:0) [peroxisome] → 2-Acyl-sn-glycero-3-phosphoglycerol (n-C18:0) [cytoplasm]
   Genes: lplT

174. D-alanyl-D-alanine (DalaDala) transport via ABC system (periplasm) (ALAALAabcpp)
   H2O [cytoplasm] + ATP [cytoplasm] + D-Alanyl-D-alanine [peroxisome] → H+ [cytoplasm] + Phosphate [cytoplasm] + ADP [cytoplasm] + D-Alanyl-D-alanine [cytoplasm]
   Genes: (dppA and dppC and dppB and dppF and dppD) or (ddpA and ddpB and ddpF and ddpC and ddpD)

175. hexanoate transport via proton symport, reversible (periplasm) (HEXt2rpp)
   Hexanoate (n-C6:0) [peroxisome] + H+ [peroxisome] ⇌ Hexanoate (n-C6:0) [cytoplasm] + H+ [cytoplasm]
   Genes: atoE

176. sn-glycerol-3-phosphoethanolamine transport via ABC system (periplasm) (G3PEabcpp)
   H2O [cytoplasm] + ATP [cytoplasm] + sn-Glycero-3-phosphoethanolamine [peroxisome] → H+ [cytoplasm] + Phosphate [cytoplasm] + ADP [cytoplasm] + sn-Glycero-3-phosphoethanolamine [cytoplasm]
   Genes: ugpC and ugpE and ugpB and ugpA

177. sn-glycerol-3-phosphocholine transport via ABC system (periplasm) (G3PCabcpp)
   H2O [cytoplasm] + sn-Glycero-3-phosphocholine [peroxisome] + ATP [cytoplasm] → sn-Glycero-3-phosphocholine [cytoplasm] + H+ [cytoplasm] + Phosphate [cytoplasm] + ADP [cytoplasm]
   Genes: ugpC and ugpE and ugpB and ugpA

178. L-Prolinylglycine (Pro-Gly) transport via ABC system (periplasm) (PROGLYabcpp)
   H2O [cytoplasm] + ATP [cytoplasm] + L-Prolinylglycine [peroxisome] → H+ [cytoplasm] + Phosphate [cytoplasm] + ADP [cytoplasm] + L-Prolinylglycine [cytoplasm]
   Genes: dppA and dppC and dppF and dppD and dppB

179. 2-Acyl-sn-glycero-3-phosphoglycerol (n-C14:0) transporter via facilitated diffusion (periplasm) (2AGPG140tipp)
   2-Acyl-sn-glycero-3-phosphoglycerol (n-C14:0) [peroxisome] → 2-Acyl-sn-glycero-3-phosphoglycerol (n-C14:0) [cytoplasm]
   Genes: lplT

180. 2-Acyl-sn-glycero-3-phosphoglycerol (n-C16:0) transporter via facilitated diffusion (periplasm) (2AGPG160tipp)
   2-Acyl-sn-glycero-3-phosphoglycerol (n-C16:0) [peroxisome] → 2-Acyl-sn-glycero-3-phosphoglycerol (n-C16:0) [cytoplasm]
   Genes: lplT

181. 2-Acyl-sn-glycero-3-phosphoglycerol (n-C14:1) transporter via facilitated diffusion (periplasm) (2AGPG141tipp)
   2-Acyl-sn-glycero-3-phosphoglycerol (n-C14:1) [peroxisome] → 2-Acyl-sn-glycero-3-phosphoglycerol (n-C14:1) [cytoplasm]
   Genes: lplT